Metabolic pathways - Lelliottia amnigena (part 9 of 10)
KEGG pathway laz01100
Organism: Lelliottia amnigena (Prokaryotes > Bacteria > Enterobacteria > Lelliottia)
Genes are placed on KEGG's reference pathway by orthology. The organism may not use every step.

[Further reactions]
  dTMP <=> Thymine. dTMP + H2O <=> Thymine + 2-Deoxy-D-ribose 1-phosphate (R12956, EC 3.2.2.10). Catalysed by pyrimidine/purine-5'-nucleotide nucleosidase: A8A57_16840.
  Thymidine <=> dTMP. dTMP + H2O <=> Thymidine + Orthophosphate (R01569, EC 3.1.3.5, 3.1.3.89, 3.1.3.-). Catalysed by 5'-nucleotidase: A8A57_06315; 5'/3'-nucleotidase: A8A57_16665; 5'-deoxynucleotidase: A8A57_14745; pyrimidine 5'-nucleotidase: A8A57_03100; 5'-nucleotidase / UDP-sugar diphosphatase: ushA.
  7,8-Diaminononanoate <=> 8-Amino-7-(carboxyamino)nonanoate. 7,8-Diaminononanoate + CO2 <=> 8-Amino-7-(carboxyamino)nonanoate (R12933, EC 6.3.3.3). Catalysed by dethiobiotin synthetase: A8A57_06790, A8A57_09835.
  3-Hydroxypimeloyl-CoA <=> 3-Oxopimeloyl-CoA. 3-Hydroxypimeloyl-CoA + NAD+ <=> 3-Oxopimeloyl-CoA + NADH + H+ (R05305, EC 1.1.1.35). Catalysed by 3-hydroxyacyl-CoA dehydrogenase / enoyl-CoA hydratase / 3-hydroxybutyryl-CoA epimerase: A8A57_14980; 3-hydroxyacyl-CoA dehydrogenase / enoyl-CoA hydratase / 3-hydroxybutyryl-CoA epimerase / enoyl-CoA isomerase: A8A57_20570.
  3-Oxopimeloyl-CoA <=> Glutaryl-CoA. 3-Oxopimeloyl-CoA + CoA <=> Glutaryl-CoA + Acetyl-CoA (R05586, EC 2.3.1.16). Catalysed by acetyl-CoA acyltransferase: A8A57_14985, A8A57_20575.
  Biotin <=> Biotinyl-5'-AMP. ATP + Biotin <=> Diphosphate + Biotinyl-5'-AMP (R01074, EC 6.3.4.15). Catalysed by BirA family transcriptional regulator, biotin operon repressor / biotin---[acetyl-CoA-carboxylase] ligase: A8A57_20520.
  Biotinyl-5'-AMP <=> Holo-[carboxylase]. Biotinyl-5'-AMP + Apo-[carboxylase] <=> AMP + Holo-[carboxylase] (R05145, EC 6.3.4.15). Catalysed by BirA family transcriptional regulator, biotin operon repressor / biotin---[acetyl-CoA-carboxylase] ligase: A8A57_20520.
  Urea <=> HCO3-. Urea + 2 H2O <=> HCO3- + 2 Ammonia (R13420, EC 3.5.1.5). Catalysed by urease subunit alpha: A8A57_18175; urease subunit beta: A8A57_18170; urease subunit gamma: A8A57_18165.
  HCO3- <=> CO2. HCO3- + H+ <=> CO2 + H2O (R10092, EC 4.2.1.1). Catalysed by carbonic anhydrase: A8A57_03845, A8A57_09375; carbonic anhydrase: A8A57_19215.
  Starch <=> Dextrin. Starch <=> Dextrin + Maltose (R02112, EC 3.2.1.1). Catalysed by alpha-amylase: A8A57_00950, A8A57_13385.
  Maltodextrin <=> Maltose. Maltodextrin + H2O <=> Maltose (R11262, EC 3.2.1.1). Catalysed by alpha-amylase: A8A57_00950, A8A57_13385.
  Maltose <=> D-Glucose. Maltose + H2O <=> 2 D-Glucose (R00028, EC 3.2.1.20). Catalysed by alpha-glucosidase: A8A57_04610, A8A57_07055.
  Maltose <=> D-Glucose. Amylose + n D-Glucose <=> n Maltose (R05196, EC 2.4.1.25). Catalysed by 4-alpha-glucanotransferase: A8A57_19920.
  Tetrahydrobiopterin <=> 7,8-Dihydrobiopterin. Tetrahydrobiopterin + NADP+ <=> 7,8-Dihydrobiopterin + NADPH + H+ (R11765, EC 1.5.1.3). Catalysed by dihydrofolate reductase: folA.
  O-Acetyl-L-serine <=> S-Sulfo-L-cysteine. O-Acetyl-L-serine + Thiosulfate <=> S-Sulfo-L-cysteine + Acetate (R03132, EC 2.5.1.144). Catalysed by S-sulfo-L-cysteine synthase (O-acetyl-L-serine-dependent): A8A57_15215.
  Naringenin <=> Naringenin 7-O-beta-D-glucoside. Naringenin 7-O-beta-D-glucoside + H2O <=> Naringenin + beta-D-Glucose (R13081, EC 3.2.1.21). Catalysed by beta-glucosidase: A8A57_14215.
  N-Acetylneuraminate <=> N-Acetyl-D-mannosamine. N-Acetylneuraminate <=> N-Acetyl-D-mannosamine + Pyruvate (R01811, EC 4.1.3.3). Catalysed by N-acetylneuraminate lyase: A8A57_19025.
  Tyramine <=> 4-Hydroxyphenylacetaldehyde. Tyramine + H2O + Oxygen <=> 4-Hydroxyphenylacetaldehyde + Ammonia + Hydrogen peroxide (R02382, EC 1.4.3.21). Catalysed by primary-amine oxidase: A8A57_10295.
  L-2,4-Diaminobutanoate <=> 1,3-Diaminopropane. L-2,4-Diaminobutanoate <=> 1,3-Diaminopropane + CO2 (R07650, EC 4.1.1.86). Catalysed by L-2,4-diaminobutyrate decarboxylase: A8A57_14130.
  1,3-Diaminopropane <=> 3-Aminopropanal. 1,3-Diaminopropane + Oxygen + H2O <=> 3-Aminopropanal + Ammonia + Hydrogen peroxide (R03139, EC 1.4.3.21). Catalysed by primary-amine oxidase: A8A57_10295.
  (S)-4-Hydroxymandelonitrile <=> Dhurrin. Dhurrin + H2O <=> (S)-4-Hydroxymandelonitrile + beta-D-Glucose (R10035, EC 3.2.1.21). Catalysed by beta-glucosidase: A8A57_14215.
  Reduced FMN <=> FMN. Reduced FMN + NADP+ <=> FMN + NADPH + H+ (R05706, EC 1.5.1.38). Catalysed by FMN reductase: A8A57_07820.
  Reduced FMN <=> Prenylated FMNH2. Dimethylallyl phosphate + Reduced FMN <=> Prenylated FMNH2 + Orthophosphate (R11225, EC 2.5.1.129). Catalysed by flavin prenyltransferase: A8A57_11470, A8A57_14870.
  L-Ribulose 5-phosphate <=> L-Ribulose. ATP + L-Ribulose <=> ADP + L-Ribulose 5-phosphate (R02439, EC 2.7.1.16). Catalysed by L-ribulokinase: A8A57_03520.
  S-(Hydroxymethyl)glutathione <=> S-Formylglutathione. S-(Hydroxymethyl)glutathione + NAD+ <=> S-Formylglutathione + NADH + H+ (R06983, EC 1.1.1.284). Catalysed by S-(hydroxymethyl)glutathione dehydrogenase / alcohol dehydrogenase: A8A57_10445.
  S-Formylglutathione <=> Formate. S-Formylglutathione + H2O <=> Formate + Glutathione (R00527, EC 3.1.2.12). Catalysed by S-formylglutathione hydrolase: A8A57_14315.
  Molybdoenzyme molybdenum cofactor <=> Guanylyl molybdenum cofactor. Molybdoenzyme molybdenum cofactor + GTP <=> Guanylyl molybdenum cofactor + Diphosphate (R11581, EC 2.7.7.77). Catalysed by molybdenum cofactor guanylyltransferase: mobA (A8A57_21495).
  Dopamine <=> 3,4-Dihydroxyphenylacetaldehyde. Dopamine + H2O + Oxygen <=> 3,4-Dihydroxyphenylacetaldehyde + Ammonia + Hydrogen peroxide (R04300, EC 1.4.3.21). Catalysed by primary-amine oxidase: A8A57_10295.
  5-Oxoproline <=> L-Glutamate. ATP + 5-Oxoproline + 2 H2O <=> ADP + Orthophosphate + L-Glutamate (R00251, EC 3.5.2.9). Catalysed by 5-oxoprolinase (ATP-hydrolysing) subunit A: A8A57_06465; 5-oxoprolinase (ATP-hydrolysing) subunit B: A8A57_06455; 5-oxoprolinase (ATP-hydrolysing) subunit C: A8A57_06460.
  Propanoate <=> Propanoyl-CoA. ATP + Propanoate + CoA <=> AMP + Diphosphate + Propanoyl-CoA (R00925, EC 6.2.1.1). Catalysed by acetyl-CoA synthetase: A8A57_01615.
  Propanoate <=> Propanoyl phosphate. ATP + Propanoate <=> ADP + Propanoyl phosphate (R01353, EC 2.7.2.1, 2.7.2.15). Catalysed by acetate kinase: A8A57_14770; propionate kinase: A8A57_18455.
  D-Tagatose 6-phosphate <=> D-Tagatose 1,6-bisphosphate. D-Tagatose 6-phosphate + ATP <=> D-Tagatose 1,6-bisphosphate + ADP (R03236, EC 2.7.1.11). Catalysed by 6-phosphofructokinase 1: A8A57_21145; 6-phosphofructokinase 2: A8A57_09015.
  D-Tagatose 1,6-bisphosphate <=> D-Glyceraldehyde 3-phosphate. D-Tagatose 1,6-bisphosphate <=> Glycerone phosphate + D-Glyceraldehyde 3-phosphate (R01069, EC 4.1.2.40). Catalysed by tagatose 1,6-diphosphate aldolase GatY/KbaY: A8A57_18515; D-tagatose-1,6-bisphosphate aldolase subunit GatZ/KbaZ: A8A57_18520.
  D-Tagatose 6-phosphate <=> D-Tagatose 1,6-bisphosphate. CTP + D-Tagatose 6-phosphate <=> CDP + D-Tagatose 1,6-bisphosphate (R03237, EC 2.7.1.11). Catalysed by 6-phosphofructokinase 1: A8A57_21145; 6-phosphofructokinase 2: A8A57_09015.
  D-Tagatose 6-phosphate <=> D-Tagatose 1,6-bisphosphate. UTP + D-Tagatose 6-phosphate <=> UDP + D-Tagatose 1,6-bisphosphate (R03238, EC 2.7.1.11). Catalysed by 6-phosphofructokinase 1: A8A57_21145; 6-phosphofructokinase 2: A8A57_09015.
  D-Tagatose 6-phosphate <=> D-Tagatose 1,6-bisphosphate. ITP + D-Tagatose 6-phosphate <=> IDP + D-Tagatose 1,6-bisphosphate (R03239, EC 2.7.1.11). Catalysed by 6-phosphofructokinase 1: A8A57_21145; 6-phosphofructokinase 2: A8A57_09015.
  myo-Inositol 4-phosphate <=> myo-Inositol. myo-Inositol 4-phosphate + H2O <=> myo-Inositol + Orthophosphate (R01186, EC 3.1.3.25). Catalysed by myo-inositol-1(or 4)-monophosphatase: A8A57_15645.
  Glycerone <=> Glycerol. Glycerol + NAD+ <=> Glycerone + NADH + H+ (R01034, EC 1.1.1.6). Catalysed by glycerol dehydrogenase: gldA (A8A57_21015).
  4-Aminobutyraldehyde <=> 4-Aminobutanoate. 4-Aminobutyraldehyde + NADP+ + H2O <=> 4-Aminobutanoate + NADPH + H+ (R01986, EC 1.2.1.3). Catalysed by aldehyde dehydrogenase (NAD+): A8A57_02890.
  4-Aminobutyraldehyde <=> 4-Aminobutanoate. 4-Aminobutyraldehyde + NAD+ + H2O <=> 4-Aminobutanoate + NADH + H+ (R02549, EC 1.2.1.19, 1.2.1.3). Catalysed by aldehyde dehydrogenase (NAD+): A8A57_02890; aminobutyraldehyde dehydrogenase: A8A57_11345.
  N-Methylputrescine <=> 1-Methylpyrrolinium. N-Methylputrescine + Oxygen + H+ <=> 1-Methylpyrrolinium + Hydrogen peroxide + Ammonia (R04027, EC 1.4.3.21). Catalysed by primary-amine oxidase: A8A57_10295.
  Putrescine <=> N-Acetylputrescine. Acetyl-CoA + Putrescine <=> CoA + N-Acetylputrescine (R01154, EC 2.3.1.57). Catalysed by diamine N-acetyltransferase: A8A57_09895.
  Putrescine <=> 4-Aminobutyraldehyde. Putrescine + 2-Oxoglutarate <=> 4-Aminobutyraldehyde + L-Glutamate (R01155, EC 2.6.1.82). Catalysed by putrescine aminotransferase: A8A57_18265.
  3,4-Dihydroxymandelaldehyde <=> 3,4-Dihydroxyphenylethyleneglycol. 3,4-Dihydroxyphenylethyleneglycol + NAD+ <=> 3,4-Dihydroxymandelaldehyde + NADH + H+ (R04880, EC 1.1.1.1). Catalysed by alcohol dehydrogenase: A8A57_21260; S-(hydroxymethyl)glutathione dehydrogenase / alcohol dehydrogenase: A8A57_10445; acetaldehyde dehydrogenase / alcohol dehydrogenase: A8A57_12005; alcohol dehydrogenase, propanol-preferring: A8A57_11060.
  Creatinine <=> N-Methylhydantoin. Creatinine + H2O <=> N-Methylhydantoin + Ammonia (R02922, EC 3.5.4.21). Catalysed by cytosine/creatinine deaminase: A8A57_19730.
  L-Glutamate 5-semialdehyde <=> L-Glutamate. L-Glutamate 5-semialdehyde + NAD+ + H2O <=> L-Glutamate + NADH + H+ (R00245, EC 1.2.1.88). Catalysed by RHH-type transcriptional regulator, proline utilization regulon repressor / proline dehydrogenase / delta 1-pyrroline-5-carboxylate dehydrogenase: putA.
  3'-Phosphoadenylyl sulfate <=> Adenylyl sulfate. 3'-Phosphoadenylyl sulfate + H2O <=> Adenylyl sulfate + Orthophosphate (R00508, EC 3.1.3.7). Catalysed by 3'(2'), 5'-bisphosphate nucleotidase: A8A57_02270.
  Galactitol <=> Galactitol 1-phosphate. Galactitol + Protein N(pi)-phospho-L-histidine <=> Galactitol 1-phosphate + Protein histidine (R05570, EC 2.7.1.200). Catalysed by galactitol PTS system EIIA component: A8A57_18525; galactitol PTS system EIIB component: A8A57_18530; galactitol PTS system EIIC component: A8A57_18535.
  Galactitol 1-phosphate <=> D-Tagatose 6-phosphate. Galactitol 1-phosphate + NAD+ <=> D-Tagatose 6-phosphate + NADH + H+ (R05571, EC 1.1.1.251). Catalysed by galactitol-1-phosphate 5-dehydrogenase: A8A57_18540.
  D-Galactose <=> D-Tagatose (R13545, EC 5.3.1.4). Catalysed by L-arabinose isomerase: A8A57_03515.
  Lactose <=> alpha-D-Glucose + D-Galactose. Lactose + H2O <=> alpha-D-Glucose + D-Galactose (R01678, EC 3.2.1.23). Catalysed by beta-galactosidase: lacZ (A8A57_05005).
  Raffinose <=> Sucrose. Raffinose + H2O <=> D-Galactose + Sucrose (R01103, EC 3.2.1.22). Catalysed by alpha-galactosidase: A8A57_21275.
  Melibiose <=> D-Glucose. Melibiose + H2O <=> D-Galactose + D-Glucose (R01101, EC 3.2.1.22). Catalysed by alpha-galactosidase: A8A57_21275.
  D-Gal alpha 1->6D-Gal alpha 1->6D-Glucose <=> D-Galactose. D-Gal alpha 1->6D-Gal alpha 1->6D-Glucose + H2O <=> D-Galactose + Melibiose (R05549, EC 3.2.1.22). Catalysed by alpha-galactosidase: A8A57_21275.
  Raffinose <=> Stachyose. Stachyose + H2O <=> Raffinose + D-Galactose (R03634, EC 3.2.1.22). Catalysed by alpha-galactosidase: A8A57_21275.
  sn-Glycerol 3-phosphate <=> Glycerone phosphate. sn-Glycerol 3-phosphate + NAD+ <=> Glycerone phosphate + NADH + H+ (R00842, EC 1.1.1.94). Catalysed by glycerol-3-phosphate dehydrogenase (NAD(P)+): A8A57_00775.
  sn-Glycerol 3-phosphate <=> Glycerone phosphate. sn-Glycerol 3-phosphate + NADP+ <=> Glycerone phosphate + NADPH + H+ (R00844, EC 1.1.1.94). Catalysed by glycerol-3-phosphate dehydrogenase (NAD(P)+): A8A57_00775.
  sn-Glycerol 3-phosphate <=> Glycerol. ATP + Glycerol <=> ADP + sn-Glycerol 3-phosphate (R00847, EC 2.7.1.30). Catalysed by glycerol kinase: A8A57_21100.
  sn-Glycerol 3-phosphate <=> Glycerone phosphate. sn-Glycerol 3-phosphate + FAD <=> Glycerone phosphate + FADH2 (R00848, EC 1.1.5.3). Catalysed by glycerol-3-phosphate dehydrogenase: A8A57_14570, A8A57_19955; glycerol-3-phosphate dehydrogenase subunit B: A8A57_14575; glycerol-3-phosphate dehydrogenase subunit C: A8A57_14580.
  sn-Glycerol 3-phosphate <=> 1-Acyl-sn-glycerol 3-phosphate. Acyl phosphate + sn-Glycerol 3-phosphate <=> 1-Acyl-sn-glycerol 3-phosphate + Orthophosphate (R12241, EC 2.3.1.275). Catalysed by acyl phosphate:glycerol-3-phosphate acyltransferase: A8A57_18155.
  1-Organyl-2-lyso-sn-glycero-3-phosphocholine <=> 1-Radyl-2-acyl-sn-glycero-3-phosphocholine. 1-Radyl-2-acyl-sn-glycero-3-phosphocholine + H2O <=> 1-Organyl-2-lyso-sn-glycero-3-phosphocholine + Carboxylate (R07387, EC 3.1.1.4). Catalysed by phospholipase A1/A2: A8A57_20685.
  1,2-Diacyl-sn-glycerol <=> Phosphatidate. ATP + 1,2-Diacyl-sn-glycerol <=> ADP + Phosphatidate (R02240, EC 2.7.1.107). Catalysed by diacylglycerol kinase (ATP): A8A57_01455.
  N-Acetyl-D-glucosamine 6-phosphate <=> D-Glucosamine 6-phosphate. N-Acetyl-D-glucosamine 6-phosphate + H2O <=> D-Glucosamine 6-phosphate + Acetate (R02059, EC 3.5.1.25). Catalysed by N-acetylglucosamine-6-phosphate deacetylase: A8A57_06325.
  N-Acetyl-D-glucosamine 6-phosphate <=> N-Acetyl-D-mannosamine 6-phosphate (R02087, EC 5.1.3.9). Catalysed by N-acylglucosamine-6-phosphate 2-epimerase: A8A57_16745.
  N-Acetyl-D-glucosamine 6-phosphate <=> N-Acetylmuramic acid 6-phosphate. (R)-Lactate + N-Acetyl-D-glucosamine 6-phosphate <=> N-Acetylmuramic acid 6-phosphate + H2O (R08555, EC 4.2.1.126). Catalysed by N-acetylmuramic acid 6-phosphate etherase: A8A57_15720.
  3-(Methylthio)propanoate <=> 1,2-Dihydroxy-5-(methylthio)pent-1-en-3-one. 1,2-Dihydroxy-5-(methylthio)pent-1-en-3-one + Oxygen <=> 3-(Methylthio)propanoate + Formate + CO (R07363, EC 1.13.11.53). Catalysed by 1,2-dihydroxy-3-keto-5-methylthiopentene dioxygenase: A8A57_06010.
  Lactosylceramide <=> Globotriaosylceramide. H2O + Globotriaosylceramide <=> D-Galactose + Lactosylceramide (R05961, EC 3.2.1.22). Catalysed by alpha-galactosidase: A8A57_21275.
  Globotriaosylceramide <=> Globoside. H2O + Globoside <=> N-Acetyl-D-galactosamine + Globotriaosylceramide (R05963, EC 3.2.1.52). Catalysed by hexosaminidase: A8A57_02510.
  GM3 <=> GM2. GM2 + H2O <=> GM3 + N-Acetyl-D-galactosamine (R06004, EC 3.2.1.52). Catalysed by hexosaminidase: A8A57_02510.
  Pectate <=> 4-(4-Deoxy-alpha-D-gluc-4-enuronosyl)-D-galacturonate. Pectate <=> 4-(4-Deoxy-alpha-D-gluc-4-enuronosyl)-D-galacturonate + Pectate (R02361, EC 4.2.2.9). Catalysed by pectate disaccharide-lyase: A8A57_00130.
  4-(4-Deoxy-alpha-D-gluc-4-enuronosyl)-D-galacturonate <=> 5-Dehydro-4-deoxy-D-glucuronate. 4-(4-Deoxy-alpha-D-gluc-4-enuronosyl)-D-galacturonate <=> 2 5-Dehydro-4-deoxy-D-glucuronate (R04382, EC 4.2.2.6). Catalysed by oligogalacturonide lyase: A8A57_17085, A8A57_17105.
  5-Dehydro-4-deoxy-D-glucuronate <=> (4S)-4,6-Dihydroxy-2,5-dioxohexanoate (R04383, EC 5.3.1.17). Catalysed by 4-deoxy-L-threo-5-hexosulose-uronate ketol-isomerase: A8A57_17100.
  Digalacturonate <=> 4-Deoxy-L-threo-hex-4-enopyranuronate. Digalacturonate <=> 4-Deoxy-L-threo-hex-4-enopyranuronate + D-Galacturonate (R13198, EC 4.2.2.6). Catalysed by oligogalacturonide lyase: A8A57_17085, A8A57_17105.
  4-Deoxy-L-threo-hex-4-enopyranuronate <=> 5-Dehydro-4-deoxy-D-glucuronate (R13196, EC 4.2.99.25). Catalysed by unsaturated pyranuronate lyase: A8A57_17055.
  CDP-diacylglycerol <=> Phosphatidylglycerophosphate. CDP-diacylglycerol + sn-Glycerol 3-phosphate <=> CMP + Phosphatidylglycerophosphate (R01801, EC 2.7.8.5). Catalysed by CDP-diacylglycerol---glycerol-3-phosphate 3-phosphatidyltransferase: A8A57_13280.
  Phosphatidylglycerophosphate <=> Phosphatidylglycerol. Phosphatidylglycerophosphate + H2O <=> Phosphatidylglycerol + Orthophosphate (R02029, EC 3.1.3.27). Catalysed by phosphatidylglycerophosphatase B: A8A57_11760.
  Cardiolipin <=> Phosphatidylglycerol. 2 Phosphatidylglycerol <=> Cardiolipin + Glycerol (R07390, EC 2.7.8.-). Catalysed by cardiolipin synthase A/B: A8A57_06845, A8A57_11960.
  Cardiolipin <=> Phosphatidylglycerol. Phosphatidylglycerol + Phosphatidylethanolamine <=> Cardiolipin + Ethanolamine (R11062, EC 2.7.8.-). Catalysed by cardiolipin synthase C: A8A57_08190.
  D-Glucose 6-phosphate <=> D-Glucose. ATP + D-Glucose <=> ADP + D-Glucose 6-phosphate (R00299, EC 2.7.1.2). Catalysed by glucokinase: A8A57_15045.
  D-Glucose 6-phosphate <=> D-Fructose 6-phosphate (R00771, EC 5.3.1.9). Catalysed by glucose-6-phosphate isomerase: A8A57_01375; glucose-6-phosphate isomerase, archaeal: A8A57_03375, A8A57_03380.
  Lactosylceramide <=> Glucosylceramide. Lactosylceramide + H2O <=> Glucosylceramide + D-Galactose (R03355, EC 3.2.1.23). Catalysed by beta-galactosidase: lacZ.
  Lactosylceramide sulfate <=> Gangliotriaosylceramide-II3 sulfate. Gangliotriaosylceramide-II3 sulfate + H2O <=> Lactosylceramide sulfate + N-Acetyl-D-galactosamine (R12963, EC 3.2.1.52). Catalysed by hexosaminidase: A8A57_02510.
  Glutathione <=> Cys-Gly. Glutathione + H2O <=> Cys-Gly + L-Glutamate (R00494, EC 3.4.19.13). Catalysed by gamma-glutamyltranspeptidase / glutathione hydrolase: A8A57_04300, A8A57_20060.
  Cys-Gly <=> Glycine + L-Cysteine. Cys-Gly + H2O <=> L-Cysteine + Glycine (R00899, EC 3.4.11.1, 3.4.11.2, 3.4.11.23, 3.4.13.-). Catalysed by leucyl aminopeptidase: A8A57_15395, A8A57_18950; aminopeptidase N: A8A57_07795; dipeptidase D: A8A57_04335; PepB aminopeptidase: A8A57_15595.
  Glutathione <=> (5-L-Glutamyl)-L-amino acid. Glutathione + L-Amino acid <=> Cys-Gly + (5-L-Glutamyl)-L-amino acid (R01262, EC 2.3.2.2). Catalysed by gamma-glutamyltranspeptidase / glutathione hydrolase: A8A57_04300, A8A57_20060.
  Glutathione <=> R-S-Glutathione. RX + Glutathione <=> Halide + R-S-Glutathione (R03522, EC 2.5.1.18). Catalysed by glutathione S-transferase: A8A57_01570, A8A57_07145, A8A57_09540, A8A57_14820.
  R-S-Glutathione <=> R-S-Cysteinylglycine. R-S-Glutathione + H2O <=> R-S-Cysteinylglycine + L-Glutamate (R03916, EC 2.3.2.2). Catalysed by gamma-glutamyltranspeptidase / glutathione hydrolase: A8A57_04300, A8A57_20060.
  R-S-Cysteinylglycine <=> S-Substituted L-cysteine. R-S-Cysteinylglycine + H2O <=> S-Substituted L-cysteine + Glycine (R04951, EC 3.4.11.1, 3.4.11.2, 3.4.11.23, 3.4.13.-). Catalysed by leucyl aminopeptidase: A8A57_15395, A8A57_18950; aminopeptidase N: A8A57_07795; dipeptidase D: A8A57_04335; PepB aminopeptidase: A8A57_15595.
  Glutathione disulfide <=> Glutathione. 2 Glutathione + NADP+ <=> Glutathione disulfide + NADPH + H+ (R00115, EC 1.8.1.7). Catalysed by glutathione reductase (NADPH): A8A57_20390.
  Glutathione <=> 5-Oxoproline + Cys-Gly. Glutathione <=> Cys-Gly + 5-Oxoproline (R11861, EC 4.3.2.7). Catalysed by glutathione-specific gamma-glutamylcyclotransferase: A8A57_12165.
  Glutathione disulfide <=> Glutathione. Hydrogen peroxide + 2 Glutathione <=> Glutathione disulfide + 2 H2O (R00274, EC 1.11.1.9). Catalysed by glutathione peroxidase: A8A57_09085, A8A57_10190.
  L-Fucose <=> L-Fuculose (R03163, EC 5.3.1.25, 5.3.1.3). Catalysed by L-fucose/D-arabinose isomerase: A8A57_04815.
  L-Fuculose <=> L-Fuculose 1-phosphate. ATP + L-Fuculose <=> ADP + L-Fuculose 1-phosphate (R03241, EC 2.7.1.51). Catalysed by L-fuculokinase: A8A57_04820.
  L-Fuculose 1-phosphate <=> Glycerone phosphate. L-Fuculose 1-phosphate <=> Glycerone phosphate + (S)-Lactaldehyde (R02262, EC 4.1.2.17). Catalysed by L-fuculose-phosphate aldolase: A8A57_04785.
  Pyridoxal <=> Pyridoxal phosphate. Pyridoxal phosphate + H2O <=> Pyridoxal + Orthophosphate (R00173, EC 3.1.3.74). Catalysed by pyridoxal phosphatase: A8A57_06725; sugar-phosphatase / pyridoxal phosphatase: A8A57_20660.
  4-Hydroxy-2-oxoglutarate <=> Glyoxylate. 4-Hydroxy-2-oxoglutarate <=> Pyruvate + Glyoxylate (R00470, EC 4.1.3.42). Catalysed by 2-dehydro-3-deoxyphosphogluconate aldolase / (4S)-4-hydroxy-2-oxoglutarate aldolase: A8A57_12880.
  L-Asparagine <=> L-Aspartate. ATP + L-Aspartate + Ammonia <=> AMP + Diphosphate + L-Asparagine (R00483, EC 6.3.1.1). Catalysed by aspartate--ammonia ligase: A8A57_00060.
  L-Asparagine <=> L-Aspartate. L-Asparagine + H2O <=> L-Aspartate + Ammonia (R00485, EC 3.5.1.1). Catalysed by L-asparaginase: A8A57_08770; L-asparaginase / beta-aspartyl-peptidase: A8A57_07105.
  L-Asparagine <=> L-Aspartate. ATP + L-Aspartate + L-Glutamine + H2O <=> AMP + Diphosphate + L-Asparagine + L-Glutamate (R00578, EC 6.3.5.4). Catalysed by asparagine synthase (glutamine-hydrolysing): asnB (A8A57_06310).
  ITP <=> IDP. ITP + H2O <=> IDP + Orthophosphate (R00719, EC 3.6.1.73). Catalysed by inosine/xanthosine triphosphatase: A8A57_03210.
  ITP <=> IMP. ITP + H2O <=> IMP + Diphosphate (R00720, EC 3.6.1.66). Catalysed by XTP/dITP diphosphohydrolase: A8A57_17530; nucleoside triphosphate diphosphatase: A8A57_16775.
  ITP <=> IDP. ATP + IDP <=> ADP + ITP (R00722, EC 2.7.4.6). Catalysed by nucleoside-diphosphate kinase: A8A57_15535.
  Ethanol <=> Acetaldehyde. Ethanol + NADP+ <=> Acetaldehyde + NADPH + H+ (R00746, EC 1.1.1.2). Catalysed by alcohol/geraniol dehydrogenase (NADP+): A8A57_18980.
  Ethanol <=> Acetaldehyde. Ethanol + NAD+ <=> Acetaldehyde + NADH + H+ (R00754, EC 1.1.1.1). Catalysed by alcohol dehydrogenase: A8A57_21260; S-(hydroxymethyl)glutathione dehydrogenase / alcohol dehydrogenase: A8A57_10445; acetaldehyde dehydrogenase / alcohol dehydrogenase: A8A57_12005; alcohol dehydrogenase, propanol-preferring: A8A57_11060.
  Maltose 6'-phosphate <=> D-Glucose 6-phosphate. H2O + Maltose 6'-phosphate <=> D-Glucose + D-Glucose 6-phosphate (R00838, EC 3.2.1.122). Catalysed by maltose-6'-phosphate glucosidase: A8A57_00320, A8A57_15575.
  D-Ribose <=> D-Ribose 5-phosphate. ATP + D-Ribose <=> ADP + D-Ribose 5-phosphate (R01051, EC 2.7.1.15). Catalysed by ribokinase: A8A57_00020.
  ADP-ribose <=> D-Ribose 5-phosphate. ADP-ribose + H2O <=> AMP + D-Ribose 5-phosphate (R01054, EC 3.6.1.13, 3.6.1.-). Catalysed by ADP-ribose diphosphatase: A8A57_18080; ADP compounds hydrolase: A8A57_19825.
  Butanal <=> Butanoyl-CoA. Butanal + CoA + NAD+ <=> Butanoyl-CoA + NADH + H+ (R01172, EC 1.2.1.10). Catalysed by acetaldehyde dehydrogenase / alcohol dehydrogenase: A8A57_12005.
  2-Oxosuccinamate <=> Oxaloacetate. 2-Oxosuccinamate + H2O <=> Oxaloacetate + Ammonia (R00348, EC 3.5.1.3). Catalysed by omega-amidase: A8A57_04305.
  Acyl-[acyl-carrier protein] <=> trans-2,3-Dehydroacyl-[acyl-carrier protein]. Acyl-[acyl-carrier protein] + NADP+ <=> trans-2,3-Dehydroacyl-[acyl-carrier protein] + NADPH + H+ (R01404, EC 1.3.1.10). Catalysed by enoyl-[acyl-carrier protein] reductase I: A8A57_11700.
  5-Methylcytosine <=> Thymine. 5-Methylcytosine + H2O <=> Thymine + Ammonia (R01411, EC 3.5.4.1). Catalysed by cytosine/creatinine deaminase: A8A57_19730.
  D-Xylose <=> D-Xylulose (R01432, EC 5.3.1.5). Catalysed by xylose isomerase: A8A57_00980.
  Cob(I)alamin <=> Cobamide coenzyme. ATP + Cob(I)alamin <=> Triphosphate + Cobamide coenzyme (R01492, EC 2.5.1.17). Catalysed by cob(I)alamin adenosyltransferase: A8A57_11815.
  Deoxycytidine <=> dCMP. dCMP + H2O <=> Deoxycytidine + Orthophosphate (R01664, EC 3.1.3.5, 3.1.3.89, 3.1.3.-). Catalysed by 5'-nucleotidase: A8A57_06315; 5'/3'-nucleotidase: A8A57_16665; 5'-deoxynucleotidase: A8A57_14745; pyrimidine 5'-nucleotidase: A8A57_03100; 5'-nucleotidase / UDP-sugar diphosphatase: ushA.
  Pyridoxal <=> Pyridoxamine. Pyridoxamine + H2O + Oxygen <=> Pyridoxal + Ammonia + Hydrogen peroxide (R01710, EC 1.4.3.5). Catalysed by pyridoxamine 5'-phosphate oxidase: A8A57_09525.
  Pyridoxal <=> Pyridoxine. Pyridoxine + Oxygen <=> Pyridoxal + Hydrogen peroxide (R01711, EC 1.4.3.5). Catalysed by pyridoxamine 5'-phosphate oxidase: A8A57_09525.
  (R)-S-Lactoylglutathione <=> (R)-Lactate. (R)-S-Lactoylglutathione + H2O <=> Glutathione + (R)-Lactate (R01736, EC 3.1.2.6). Catalysed by hydroxyacylglutathione hydrolase: A8A57_04245, A8A57_07770.
  2-Keto-D-gluconic acid <=> D-Gluconic acid. D-Gluconic acid + NADP+ <=> 2-Keto-D-gluconic acid + NADPH + H+ (R01739, EC 1.1.1.215). Catalysed by glyoxylate/hydroxypyruvate/2-ketogluconate reductase: A8A57_01040.
  O-Acetyl-L-homoserine <=> L-Homoserine. Acetyl-CoA + L-Homoserine <=> CoA + O-Acetyl-L-homoserine (R01776, EC 2.3.1.31). Catalysed by homoserine O-succinyltransferase/O-acetyltransferase: A8A57_01320.
  Quinate <=> 3-Dehydroquinate. Quinate + PQQ <=> PQQH2 + 3-Dehydroquinate (R01873, EC 1.1.5.8). Catalysed by quinate dehydrogenase (quinone): A8A57_10460.
  Glutathionylspermidine <=> Spermidine + Glutathione. ATP + Glutathione + Spermidine <=> ADP + Orthophosphate + Glutathionylspermidine (R01917, EC 6.3.1.8). Catalysed by glutathionylspermidine amidase/synthetase: A8A57_17815.
  Glutathionylspermidine <=> Spermidine + Glutathione. Glutathionylspermidine + H2O <=> Glutathione + Spermidine (R01918, EC 3.5.1.78). Catalysed by glutathionylspermidine amidase/synthetase: A8A57_17815.
  O-Acetyl-L-homoserine <=> L-Homocysteine. O-Acetyl-L-homoserine + Thiosulfate + Thioredoxin + H+ <=> L-Homocysteine + Sulfite + Thioredoxin disulfide + Acetate (R02026). Catalysed by cystathionine gamma-synthase: A8A57_21035.
  Imidazole-4-acetaldehyde <=> Imidazole-4-acetate. Imidazole-4-acetaldehyde + NAD+ + H2O <=> Imidazole-4-acetate + NADH + H+ (R04065, EC 1.2.1.3). Catalysed by aldehyde dehydrogenase (NAD+): A8A57_02890.
  Mannitol <=> D-Mannitol 1-phosphate. D-Mannitol 1-phosphate + H2O <=> Mannitol + Orthophosphate (R02167, EC 3.1.3.22). Catalysed by mannitol-1-/sugar-/sorbitol-6-phosphatase: A8A57_14755; mannitol-1-/sugar-/sorbitol-6-/2-deoxyglucose-6-phosphatase: A8A57_08995.
  D-Mannitol 1-phosphate <=> D-Fructose 6-phosphate. D-Mannitol 1-phosphate + NAD+ <=> D-Fructose 6-phosphate + NADH + H+ (R00758, EC 1.1.1.17). Catalysed by mannitol-1-phosphate 5-dehydrogenase: A8A57_00825.
  (S)-Lactaldehyde <=> (S)-Lactate. (S)-Lactaldehyde + NAD+ + H2O <=> (S)-Lactate + NADH + H+ (R01446, EC 1.2.1.22). Catalysed by lactaldehyde dehydrogenase / glycolaldehyde dehydrogenase: A8A57_10405.
  (S)-Lactaldehyde <=> Methylglyoxal. (S)-Lactaldehyde + NAD+ <=> Methylglyoxal + NADH + H+ (R10715, EC 1.1.1.6). Catalysed by glycerol dehydrogenase: gldA.
  Arachidonate <=> Phosphatidylcholine. Phosphatidylcholine + H2O <=> 1-Acyl-sn-glycero-3-phosphocholine + Arachidonate (R01317, EC 3.1.1.4). Catalysed by phospholipase A1/A2: A8A57_20685.
  Nicotinamide-beta-riboside <=> Nicotinamide. Nicotinamide-beta-riboside + Orthophosphate <=> Nicotinamide + alpha-D-Ribose 1-phosphate (R02294, EC 2.4.2.1). Catalysed by purine-nucleoside phosphorylase: A8A57_15150; purine-nucleoside phosphorylase: A8A57_03155.
  Nicotinamide-beta-riboside <=> Nicotinamide D-ribonucleotide. Nicotinamide D-ribonucleotide + H2O <=> Nicotinamide-beta-riboside + Orthophosphate (R02323, EC 3.1.3.5). Catalysed by 5'-nucleotidase: A8A57_06315; 5'/3'-nucleotidase: A8A57_16665; 5'-nucleotidase / UDP-sugar diphosphatase: ushA.
  Nicotinamide D-ribonucleotide <=> NAD+. NAD+ + H2O <=> AMP + Nicotinamide D-ribonucleotide (R00103, EC 3.6.1.22, 3.6.1.9). Catalysed by NAD+ diphosphatase: nudC; nucleoside triphosphate diphosphatase: A8A57_16775.
  Nicotinamide D-ribonucleotide <=> NAD+. ATP + Nicotinamide D-ribonucleotide <=> Diphosphate + NAD+ (R00137, EC 2.7.7.1, 2.7.7.18). Catalysed by nicotinate-nucleotide adenylyltransferase: A8A57_06195; HTH-type transcriptional regulator, transcriptional repressor of NAD biosynthesis genes: A8A57_03180.
